Transport, extracellular in Homo sapiens (part 6 of 8)
Subsystem of ecModel_batch (SysBioChalmers/EnzymeConstrained_humanModels), a genome-scale metabolic model of Homo sapiens. It holds 2017 reactions and 152 genes.

- leucine [extracellular] + phenylalanine [cytosol] -> leucine [cytosol] + phenylalanine [extracellular]. (reversible), encoded by SLC7A5 or ABCA1.
- glycine [extracellular] + leucine [cytosol] -> glycine [cytosol] + leucine [extracellular]. (reversible), encoded by SLC7A5.
- leucine [extracellular] + tyrosine [cytosol] -> leucine [cytosol] + tyrosine [extracellular]. (reversible), encoded by SLC7A5.
- serine [cytosol] + tyrosine [extracellular] -> serine [extracellular] + tyrosine [cytosol]. HMR_5503, encoded by SLC7A5.
- phenylalanine [cytosol] + serine [extracellular] -> phenylalanine [extracellular] + serine [cytosol]. HMR_5502, encoded by SLC7A5.
- Na+ [extracellular] + phenylalanine [extracellular] + serine [cytosol] -> Na+ [cytosol] + phenylalanine [cytosol] + serine [extracellular]. HMR_5680, encoded by SLC7A6.
- phenylalanine [cytosol] + tryptophan [extracellular] -> phenylalanine [extracellular] + tryptophan [cytosol]. HMR_5523, encoded by SLC7A5.
- methionine [cytosol] + Na+ [extracellular] + phenylalanine [extracellular] -> methionine [extracellular] + Na+ [cytosol] + phenylalanine [cytosol]. HMR_5681, encoded by SLC7A6.
- methionine [extracellular] + Na+ [extracellular] + proline [cytosol] -> methionine [cytosol] + Na+ [cytosol] + proline [extracellular]. HMR_5656, encoded by SLC7A6 or SLC7A5.
- methionine [cytosol] + Na+ [extracellular] + serine [extracellular] -> methionine [extracellular] + Na+ [cytosol] + serine [cytosol]. HMR_5635, encoded by SLC7A6 or SLC7A5.
- methionine [extracellular] + Na+ [extracellular] + valine [cytosol] -> methionine [cytosol] + Na+ [cytosol] + valine [extracellular]. HMR_5658, encoded by SLC7A6 or SLC7A5.
- methionine [cytosol] + Na+ [extracellular] + tryptophan [extracellular] -> methionine [extracellular] + Na+ [cytosol] + tryptophan [cytosol]. HMR_5666, encoded by SLC7A6 or SLC7A5.
- methionine [extracellular] + Na+ [extracellular] + threonine [cytosol] -> methionine [cytosol] + Na+ [cytosol] + threonine [extracellular]. HMR_5659, encoded by SLC7A6 or SLC7A5.
- methionine [cytosol] + Na+ [extracellular] + tyrosine [extracellular] -> methionine [extracellular] + Na+ [cytosol] + tyrosine [cytosol]. HMR_5696, encoded by SLC7A6.
- methionine [extracellular] + Na+ [extracellular] + ornithine [cytosol] -> methionine [cytosol] + Na+ [cytosol] + ornithine [extracellular]. HMR_5849, encoded by SLC7A6.
- methionine [cytosol] + Na+ [extracellular] + proline [extracellular] -> methionine [extracellular] + Na+ [cytosol] + proline [cytosol]. HMR_5741, encoded by SLC7A6.
- chloride [extracellular] + methionine [extracellular] + 2 Na+ [extracellular] -> chloride [cytosol] + methionine [cytosol] + 2 Na+ [cytosol]. HMR_9597, encoded by SLC6A14 or SLC6A9.
- methionine [cytosol] + Na+ [extracellular] + valine [extracellular] -> methionine [extracellular] + Na+ [cytosol] + valine [cytosol]. HMR_5771, encoded by SLC7A6.
- methionine [extracellular] + serine [cytosol] -> methionine [cytosol] + serine [extracellular]. (reversible), encoded by SLC7A5.
- methionine [cytosol] + Na+ [extracellular] + threonine [extracellular] -> methionine [extracellular] + Na+ [cytosol] + threonine [cytosol]. HMR_5786, encoded by SLC7A6.
- methionine [extracellular] + tryptophan [cytosol] -> methionine [cytosol] + tryptophan [extracellular]. (reversible), encoded by SLC7A5.
- methionine [cytosol] + ornithine [extracellular] -> methionine [extracellular] + ornithine [cytosol]. HMR_5943, encoded by SLC7A9 or SLC7A6.
- methionine [extracellular] + phenylalanine [cytosol] -> methionine [cytosol] + phenylalanine [extracellular]. (reversible), encoded by SLC7A5.
- Na+ [extracellular] + phenylalanine [extracellular] + tryptophan [cytosol] -> Na+ [cytosol] + phenylalanine [cytosol] + tryptophan [extracellular]. HMR_5682, encoded by SLC7A6.
- phenylalanine [cytosol] + tyrosine [extracellular] -> phenylalanine [extracellular] + tyrosine [cytosol]. HMR_5533, encoded by SLC7A5 or ABCA1.
- Na+ [extracellular] + phenylalanine [extracellular] + tyrosine [cytosol] -> Na+ [cytosol] + phenylalanine [cytosol] + tyrosine [extracellular]. HMR_5683, encoded by SLC7A6.
- phenylalanine [cytosol] + proline [extracellular] -> phenylalanine [extracellular] + proline [cytosol]. HMR_5536, encoded by SLC7A5 or ABCA1.
- Na+ [extracellular] + phenylalanine [extracellular] + proline [cytosol] -> Na+ [cytosol] + phenylalanine [cytosol] + proline [extracellular]. HMR_5686, encoded by SLC7A6.
- phenylalanine [cytosol] + valine [extracellular] -> phenylalanine [extracellular] + valine [cytosol]. HMR_5538, encoded by SLC7A5 or ABCA1.
- Na+ [extracellular] + phenylalanine [extracellular] + valine [cytosol] -> Na+ [cytosol] + phenylalanine [cytosol] + valine [extracellular]. HMR_5688, encoded by SLC7A6.
- phenylalanine [cytosol] + threonine [extracellular] -> phenylalanine [extracellular] + threonine [cytosol]. HMR_5539, encoded by SLC7A5 or ABCA1.
- Na+ [extracellular] + phenylalanine [extracellular] + threonine [cytosol] -> Na+ [cytosol] + phenylalanine [cytosol] + threonine [extracellular]. HMR_5689, encoded by SLC7A6.
- Na+ [extracellular] + phenylalanine [cytosol] + serine [extracellular] -> Na+ [cytosol] + phenylalanine [extracellular] + serine [cytosol]. HMR_5637, encoded by SLC7A6 or SLC7A5.
- Na+ [extracellular] + ornithine [cytosol] + phenylalanine [extracellular] -> Na+ [cytosol] + ornithine [extracellular] + phenylalanine [cytosol]. HMR_5859, encoded by SLC7A6.
- ornithine [extracellular] -> ornithine [cytosol]. HMR_5094, encoded by SLC7A2 or SLC7A1.
- Na+ [extracellular] + ornithine [cytosol] + serine [extracellular] -> Na+ [cytosol] + ornithine [extracellular] + serine [cytosol]. HMR_5844, encoded by SLC7A6.
- ornithine [extracellular] + serine [cytosol] -> ornithine [cytosol] + serine [extracellular]. HMR_5942, encoded by SLC7A9 or SLC7A6.
- Na+ [extracellular] + ornithine [cytosol] + tryptophan [extracellular] -> Na+ [cytosol] + ornithine [extracellular] + tryptophan [cytosol]. HMR_5854, encoded by SLC7A6.
- ornithine [extracellular] + tryptophan [cytosol] -> ornithine [cytosol] + tryptophan [extracellular]. HMR_5944, encoded by SLC7A9 or SLC7A6.
- Na+ [extracellular] + ornithine [cytosol] + tyrosine [extracellular] -> Na+ [cytosol] + ornithine [extracellular] + tyrosine [cytosol]. HMR_5864, encoded by SLC7A6.
- ornithine [extracellular] + phenylalanine [cytosol] -> ornithine [cytosol] + phenylalanine [extracellular]. HMR_5945, encoded by SLC7A9 or SLC7A6.
- Na+ [extracellular] + ornithine [cytosol] + proline [extracellular] -> Na+ [cytosol] + ornithine [extracellular] + proline [cytosol]. HMR_5879, encoded by SLC7A6.
- ornithine [extracellular] + tyrosine [cytosol] -> ornithine [cytosol] + tyrosine [extracellular]. HMR_5946, encoded by SLC7A9 or SLC7A6.
- Na+ [extracellular] + ornithine [cytosol] + valine [extracellular] -> Na+ [cytosol] + ornithine [extracellular] + valine [cytosol]. HMR_5889, encoded by SLC7A6.
- ornithine [extracellular] + proline [cytosol] -> ornithine [cytosol] + proline [extracellular]. HMR_5949, encoded by SLC7A9 or SLC7A6.
- Na+ [extracellular] + ornithine [cytosol] + threonine [extracellular] -> Na+ [cytosol] + ornithine [extracellular] + threonine [cytosol]. HMR_5894, encoded by SLC7A6.
- ornithine [extracellular] + valine [cytosol] -> ornithine [cytosol] + valine [extracellular]. HMR_5951, encoded by SLC7A9 or SLC7A6.
- lysine [extracellular] + ornithine [cytosol] -> lysine [cytosol] + ornithine [extracellular]. (reversible), encoded by SLC7A6 or SLC7A5.
- lysine [cytosol] + Na+ [extracellular] + proline [extracellular] -> lysine [extracellular] + Na+ [cytosol] + proline [cytosol]. HMR_5877, encoded by SLC7A6.
- lysine [extracellular] + proline [cytosol] -> lysine [cytosol] + proline [extracellular]. HMR_5917, encoded by SLC7A9 or SLC7A6.
- lysine [cytosol] + Na+ [extracellular] + valine [extracellular] -> lysine [extracellular] + Na+ [cytosol] + valine [cytosol]. HMR_5887, encoded by SLC7A6.
- lysine [extracellular] + valine [cytosol] -> lysine [cytosol] + valine [extracellular]. HMR_5919, encoded by SLC7A9 or SLC7A6.
- lysine [cytosol] + Na+ [extracellular] + threonine [extracellular] -> lysine [extracellular] + Na+ [cytosol] + threonine [cytosol]. HMR_5892, encoded by SLC7A6.
- lysine [extracellular] + threonine [cytosol] -> lysine [cytosol] + threonine [extracellular]. HMR_5920, encoded by SLC7A9 or SLC7A6.
- proline [cytosol] + threonine [extracellular] -> proline [extracellular] + threonine [cytosol]. HMR_5565, encoded by SLC7A5.
- Na+ [extracellular] + proline [extracellular] + serine [cytosol] -> Na+ [cytosol] + proline [cytosol] + serine [extracellular]. HMR_5740, encoded by SLC7A6.
- proline [cytosol] + serine [extracellular] -> proline [extracellular] + serine [cytosol]. HMR_5506, encoded by SLC7A5.
- Na+ [extracellular] + proline [extracellular] + tryptophan [cytosol] -> Na+ [cytosol] + proline [cytosol] + tryptophan [extracellular]. HMR_5742, encoded by SLC7A6.
- proline [cytosol] + tryptophan [extracellular] -> proline [extracellular] + tryptophan [cytosol]. HMR_5527, encoded by SLC7A5 or ABCA1.
- Na+ [extracellular] + phenylalanine [cytosol] + proline [extracellular] -> Na+ [cytosol] + phenylalanine [extracellular] + proline [cytosol]. HMR_5743, encoded by SLC7A6.
- phenylalanine [extracellular] -> phenylalanine [cytosol]. (reversible), encoded by SLC7A2 or SLC7A5 or SLC16A10 or SLC36A1 or SLC7A1 or SLC43A1 or SLC7A7 or SLC43A2 or SLC3A2.
- Na+ [extracellular] + phenylalanine [cytosol] + tryptophan [extracellular] -> Na+ [cytosol] + phenylalanine [extracellular] + tryptophan [cytosol]. HMR_5667, encoded by SLC7A6 or SLC7A5.
- phenylalanine [extracellular] + serine [cytosol] -> phenylalanine [cytosol] + serine [extracellular]. (reversible), encoded by SLC7A5.
- Na+ [extracellular] + phenylalanine [cytosol] + tyrosine [extracellular] -> Na+ [cytosol] + phenylalanine [extracellular] + tyrosine [cytosol]. HMR_5698, encoded by SLC7A6.
- phenylalanine [extracellular] + tryptophan [cytosol] -> phenylalanine [cytosol] + tryptophan [extracellular]. (reversible), encoded by SLC7A5.
- Na+ [extracellular] + phenylalanine [cytosol] + valine [extracellular] -> Na+ [cytosol] + phenylalanine [extracellular] + valine [cytosol]. HMR_5773, encoded by SLC7A6.
- phenylalanine [extracellular] + tyrosine [cytosol] -> phenylalanine [cytosol] + tyrosine [extracellular]. (reversible), encoded by SLC7A5 or ABCA1.
- Na+ [extracellular] + phenylalanine [cytosol] + threonine [extracellular] -> Na+ [cytosol] + phenylalanine [extracellular] + threonine [cytosol]. HMR_5788, encoded by SLC7A6.
- phenylalanine [extracellular] + proline [cytosol] -> phenylalanine [cytosol] + proline [extracellular]. (reversible), encoded by SLC7A5 or ABCA1.
- Na+ [extracellular] + proline [extracellular] + tyrosine [cytosol] -> Na+ [cytosol] + proline [cytosol] + tyrosine [extracellular]. HMR_5744, encoded by SLC7A6.
- proline [cytosol] + tyrosine [extracellular] -> proline [extracellular] + tyrosine [cytosol]. HMR_5544, encoded by SLC7A5.
- Na+ [extracellular] + proline [extracellular] + valine [cytosol] -> Na+ [cytosol] + proline [cytosol] + valine [extracellular]. HMR_5748, encoded by SLC7A6.
- proline [cytosol] + valine [extracellular] -> proline [extracellular] + valine [cytosol]. HMR_5564, encoded by SLC7A5.
- Na+ [extracellular] + proline [extracellular] + threonine [cytosol] -> Na+ [cytosol] + proline [cytosol] + threonine [extracellular]. HMR_5749, encoded by SLC7A6.
- Na+ [extracellular] + proline [cytosol] + serine [extracellular] -> Na+ [cytosol] + proline [extracellular] + serine [cytosol]. HMR_5641, encoded by SLC7A6 or SLC7A5.
- H+ [extracellular] + proline [extracellular] -> H+ [cytosol] + proline [cytosol]. HMR_6373, encoded by SLC36A1 or SLC36A4.
- Na+ [extracellular] + proline [cytosol] + tryptophan [extracellular] -> Na+ [cytosol] + proline [extracellular] + tryptophan [cytosol]. HMR_5671, encoded by SLC7A6 or SLC7A5.
- proline [extracellular] + serine [cytosol] -> proline [cytosol] + serine [extracellular]. (reversible), encoded by SLC7A5.
- Na+ [extracellular] + proline [cytosol] + tyrosine [extracellular] -> Na+ [cytosol] + proline [extracellular] + tyrosine [cytosol]. HMR_5701, encoded by SLC7A6.
- proline [extracellular] + tryptophan [cytosol] -> proline [cytosol] + tryptophan [extracellular]. (reversible), encoded by SLC7A5 or ABCA1.
- Na+ [extracellular] + proline [cytosol] + valine [extracellular] -> Na+ [cytosol] + proline [extracellular] + valine [cytosol]. HMR_5777, encoded by SLC7A6.
- proline [extracellular] + tyrosine [cytosol] -> proline [cytosol] + tyrosine [extracellular]. (reversible), encoded by SLC7A5.
- Na+ [extracellular] + proline [cytosol] + threonine [extracellular] -> Na+ [cytosol] + proline [extracellular] + threonine [cytosol]. HMR_5792, encoded by SLC7A6.
- proline [extracellular] + valine [cytosol] -> proline [cytosol] + valine [extracellular]. (reversible), encoded by SLC7A5.
- glycine [extracellular] + proline [cytosol] -> glycine [cytosol] + proline [extracellular]. (reversible), encoded by SLC7A5.
- proline [extracellular] + threonine [cytosol] -> proline [cytosol] + threonine [extracellular]. (reversible), encoded by SLC7A5.
- alanine [extracellular] + proline [cytosol] -> alanine [cytosol] + proline [extracellular]. (reversible), encoded by SLC7A5.
- methionine [extracellular] + proline [cytosol] -> methionine [cytosol] + proline [extracellular]. (reversible), encoded by SLC7A5.
- cysteine [extracellular] + proline [cytosol] -> cysteine [cytosol] + proline [extracellular]. (reversible), encoded by SLC7A5.
- leucine [extracellular] + proline [cytosol] -> leucine [cytosol] + proline [extracellular]. (reversible), encoded by SLC7A5.
- Na+ [extracellular] + serine [cytosol] + threonine [extracellular] -> Na+ [cytosol] + serine [extracellular] + threonine [cytosol]. HMR_5785, encoded by SLC7A6 or SLC1A5 or SLC1A4.
- Na+ [extracellular] + serine [extracellular] + tryptophan [cytosol] -> Na+ [cytosol] + serine [cytosol] + tryptophan [extracellular]. HMR_5636, encoded by SLC7A6 or SLC7A5.
- serine [cytosol] + valine [extracellular] -> serine [extracellular] + valine [cytosol]. HMR_5508, encoded by SLC7A5.
- Na+ [extracellular] + serine [extracellular] + tyrosine [cytosol] -> Na+ [cytosol] + serine [cytosol] + tyrosine [extracellular]. HMR_5638, encoded by SLC7A6 or SLC7A5.
- Na+ [extracellular] + serine [cytosol] + tryptophan [extracellular] -> Na+ [cytosol] + serine [extracellular] + tryptophan [cytosol]. HMR_5665, encoded by SLC7A6 or SLC7A5.
- Na+ [extracellular] + serine [extracellular] + valine [cytosol] -> Na+ [cytosol] + serine [cytosol] + valine [extracellular]. HMR_5643, encoded by SLC7A6 or SLC7A5.
- Na+ [extracellular] + serine [cytosol] + tyrosine [extracellular] -> Na+ [cytosol] + serine [extracellular] + tyrosine [cytosol]. HMR_5695, encoded by SLC7A6.
- Na+ [extracellular] + serine [extracellular] + threonine [cytosol] -> Na+ [cytosol] + serine [cytosol] + threonine [extracellular]. HMR_5644, encoded by SLC7A6 or SLC1A5 or SLC1A4.
- Na+ [extracellular] + serine [cytosol] + valine [extracellular] -> Na+ [cytosol] + serine [extracellular] + valine [cytosol]. HMR_5770, encoded by SLC7A6.
- H+ [extracellular] + serine [extracellular] -> H+ [cytosol] + serine [cytosol]. HMR_6374, encoded by SLC36A1 or SLC36A4.
- cystine [extracellular] + serine [cytosol] -> cystine [cytosol] + serine [extracellular]. HMR_8687, encoded by SLC7A9 or SLC7A6.
- Na+ [extracellular] + serine [extracellular] -> Na+ [cytosol] + serine [cytosol]. HMR_6375, encoded by SLC6A14 or SLC38A1 or SLC38A2.
- H+ [cytosol] + Na+ [extracellular] + serine [extracellular] -> H+ [extracellular] + Na+ [cytosol] + serine [cytosol]. HMR_6381, encoded by SLC38A5 or SLC6A14 or SLC38A1 or SLC38A2.
- H+ [cytosol] + 2 Na+ [extracellular] + serine [extracellular] -> H+ [extracellular] + 2 Na+ [cytosol] + serine [cytosol]. HMR_8735, encoded by SLC38A5.
- chloride [extracellular] + 2 Na+ [extracellular] + serine [extracellular] -> chloride [cytosol] + 2 Na+ [cytosol] + serine [cytosol]. HMR_9600, encoded by SLC6A14 or SLC6A9.
- serine [extracellular] + tryptophan [cytosol] -> serine [cytosol] + tryptophan [extracellular]. (reversible), encoded by SLC7A5.
- Na+ [extracellular] + tryptophan [extracellular] -> Na+ [cytosol] + tryptophan [cytosol]. HMR_5317, encoded by SLC6A14.
- tryptophan [cytosol] -> tryptophan [extracellular]. HMR_5080, encoded by SLC7A2 or SLC7A5 or SLC16A10 or SLC36A1 or SLC7A1 or SLC43A1 or SLC7A7 or SLC43A2 or SLC3A2.
- Na+ [extracellular] + tryptophan [extracellular] + tyrosine [cytosol] -> Na+ [cytosol] + tryptophan [cytosol] + tyrosine [extracellular]. HMR_5668, encoded by SLC7A6 or SLC7A5.
- tryptophan [cytosol] + tyrosine [extracellular] -> tryptophan [extracellular] + tyrosine [cytosol]. HMR_5524, encoded by SLC7A5.
- Na+ [extracellular] + tryptophan [extracellular] + valine [cytosol] -> Na+ [cytosol] + tryptophan [cytosol] + valine [extracellular]. HMR_5673, encoded by SLC7A6 or SLC7A5.
- tryptophan [cytosol] + valine [extracellular] -> tryptophan [extracellular] + valine [cytosol]. HMR_5529, encoded by SLC7A5 or ABCA1.
- Na+ [extracellular] + threonine [cytosol] + tryptophan [extracellular] -> Na+ [cytosol] + threonine [extracellular] + tryptophan [cytosol]. HMR_5674, encoded by SLC7A6 or SLC7A5.
- Na+ [extracellular] + threonine [extracellular] + tryptophan [cytosol] -> Na+ [cytosol] + threonine [cytosol] + tryptophan [extracellular]. HMR_5787, encoded by SLC7A6.
- threonine [cytosol] + valine [extracellular] -> threonine [extracellular] + valine [cytosol]. HMR_5572, encoded by SLC7A5.
- Na+ [extracellular] + threonine [extracellular] + tyrosine [cytosol] -> Na+ [cytosol] + threonine [cytosol] + tyrosine [extracellular]. HMR_5789, encoded by SLC7A6.
- Na+ [extracellular] + threonine [cytosol] + tyrosine [extracellular] -> Na+ [cytosol] + threonine [extracellular] + tyrosine [cytosol]. HMR_5704, encoded by SLC7A6.
- Na+ [extracellular] + threonine [extracellular] + valine [cytosol] -> Na+ [cytosol] + threonine [cytosol] + valine [extracellular]. HMR_5794, encoded by SLC7A6.
- Na+ [extracellular] + threonine [cytosol] + valine [extracellular] -> Na+ [cytosol] + threonine [extracellular] + valine [cytosol]. HMR_5779, encoded by SLC7A6.
- threonine [extracellular] + tryptophan [cytosol] -> threonine [cytosol] + tryptophan [extracellular]. (reversible), encoded by SLC7A5 or ABCA1.
- ornithine [extracellular] + threonine [cytosol] -> ornithine [cytosol] + threonine [extracellular]. HMR_5952, encoded by SLC7A9 or SLC7A6.
- arginine [extracellular] + ornithine [cytosol] -> arginine [cytosol] + ornithine [extracellular]. (reversible), encoded by SLC7A6 or SLC7A5.
- histidine [extracellular] + ornithine [cytosol] -> histidine [cytosol] + ornithine [extracellular]. (reversible), encoded by SLC7A6 or SLC7A5.
- threonine [extracellular] + tyrosine [cytosol] -> threonine [cytosol] + tyrosine [extracellular]. (reversible), encoded by SLC7A5.
- glycine [extracellular] + threonine [cytosol] -> glycine [cytosol] + threonine [extracellular]. (reversible), encoded by SLC7A5 or SLC3A2.
- threonine [extracellular] + valine [cytosol] -> threonine [cytosol] + valine [extracellular]. (reversible), encoded by SLC7A5.
- alanine [extracellular] + threonine [cytosol] -> alanine [cytosol] + threonine [extracellular]. (reversible), encoded by SLC7A5.
- glutamine [extracellular] + threonine [cytosol] -> glutamine [cytosol] + threonine [extracellular]. (reversible), encoded by SLC7A5 or SLC3A2.
- serine [extracellular] + threonine [cytosol] -> serine [cytosol] + threonine [extracellular]. (reversible), encoded by SLC7A5.
- methionine [extracellular] + threonine [cytosol] -> methionine [cytosol] + threonine [extracellular]. (reversible), encoded by SLC7A5.
- phenylalanine [extracellular] + threonine [cytosol] -> phenylalanine [cytosol] + threonine [extracellular]. (reversible), encoded by SLC7A5 or ABCA1.
- cysteine [extracellular] + threonine [cytosol] -> cysteine [cytosol] + threonine [extracellular]. (reversible), encoded by SLC7A5.
- leucine [extracellular] + threonine [cytosol] -> leucine [cytosol] + threonine [extracellular]. (reversible), encoded by SLC7A5.
- asparagine [extracellular] + threonine [cytosol] -> asparagine [cytosol] + threonine [extracellular]. (reversible), encoded by SLC7A5.
- Na+ [extracellular] + valine [extracellular] -> Na+ [cytosol] + valine [cytosol]. HMR_5314, encoded by SLC6A14.
- valine [cytosol] -> valine [extracellular]. HMR_5089, encoded by SLC7A2 or SLC7A5 or SLC36A1 or SLC7A1 or SLC43A1 or SLC7A7 or SLC43A2 or SLC3A2.
- tyrosine [cytosol] + valine [extracellular] -> tyrosine [extracellular] + valine [cytosol]. HMR_5546, encoded by SLC7A5.
- Na+ [extracellular] + tryptophan [cytosol] + tyrosine [extracellular] -> Na+ [cytosol] + tryptophan [extracellular] + tyrosine [cytosol]. HMR_5697, encoded by SLC7A6.
- tryptophan [extracellular] -> tryptophan [cytosol]. (reversible), encoded by SLC7A2 or SLC7A5 or SLC16A10 or SLC36A1 or SLC7A1 or SLC43A1 or SLC7A7 or SLC43A2 or SLC3A2.
- Na+ [extracellular] + tryptophan [cytosol] + valine [extracellular] -> Na+ [cytosol] + tryptophan [extracellular] + valine [cytosol]. HMR_5772, encoded by SLC7A6.
- tryptophan [extracellular] + tyrosine [cytosol] -> tryptophan [cytosol] + tyrosine [extracellular]. (reversible), encoded by SLC7A5.
- Na+ [extracellular] + tyrosine [extracellular] + valine [cytosol] -> Na+ [cytosol] + tyrosine [cytosol] + valine [extracellular]. HMR_5703, encoded by SLC7A6.
- Na+ [extracellular] + tyrosine [cytosol] + valine [extracellular] -> Na+ [cytosol] + tyrosine [extracellular] + valine [cytosol]. HMR_5774, encoded by SLC7A6.
- tyrosine [extracellular] -> tyrosine [cytosol]. (reversible), encoded by SLC7A2 or SLC7A5 or SLC16A10 or SLC36A1 or SLC7A1 or SLC43A1 or SLC7A7 or SLC43A2 or SLC3A2.
- glycine [extracellular] + tyrosine [cytosol] -> glycine [cytosol] + tyrosine [extracellular]. (reversible), encoded by SLC7A5.
- tyrosine [extracellular] + valine [cytosol] -> tyrosine [cytosol] + valine [extracellular]. (reversible), encoded by SLC7A5.
- serine [extracellular] + tyrosine [cytosol] -> serine [cytosol] + tyrosine [extracellular]. (reversible), encoded by SLC7A5.
- methionine [extracellular] + tyrosine [cytosol] -> methionine [cytosol] + tyrosine [extracellular]. (reversible), encoded by SLC7A5.
- chloride [extracellular] + 2 Na+ [extracellular] + valine [extracellular] -> chloride [cytosol] + 2 Na+ [cytosol] + valine [cytosol]. HMR_9598, encoded by SLC6A14 or SLC6A9.
- glycine [extracellular] + valine [cytosol] -> glycine [cytosol] + valine [extracellular]. (reversible), encoded by SLC7A5.
- valine [extracellular] -> valine [cytosol]. (reversible), encoded by SLC7A2 or SLC7A5 or SLC36A1 or SLC7A1 or SLC43A1 or SLC7A7 or SLC43A2 or SLC3A2.
- alanine [extracellular] + valine [cytosol] -> alanine [cytosol] + valine [extracellular]. (reversible), encoded by SLC7A5.
- glutamine [extracellular] + valine [cytosol] -> glutamine [cytosol] + valine [extracellular]. (reversible), encoded by SLC7A5.
- serine [extracellular] + valine [cytosol] -> serine [cytosol] + valine [extracellular]. (reversible), encoded by SLC7A5.
- methionine [extracellular] + valine [cytosol] -> methionine [cytosol] + valine [extracellular]. (reversible), encoded by SLC7A5.
- tryptophan [extracellular] + valine [cytosol] -> tryptophan [cytosol] + valine [extracellular]. (reversible), encoded by SLC7A5 or ABCA1.
- phenylalanine [extracellular] + valine [cytosol] -> phenylalanine [cytosol] + valine [extracellular]. (reversible), encoded by SLC7A5 or ABCA1.
- cysteine [extracellular] + valine [cytosol] -> cysteine [cytosol] + valine [extracellular]. (reversible), encoded by SLC7A5.
- leucine [extracellular] + valine [cytosol] -> leucine [cytosol] + valine [extracellular]. (reversible), encoded by SLC7A5.
- asparagine [extracellular] + valine [cytosol] -> asparagine [cytosol] + valine [extracellular]. (reversible), encoded by SLC7A5.
- lysine [extracellular] + Na+ [extracellular] -> lysine [cytosol] + Na+ [cytosol]. HMR_8917, encoded by SLC6A14 or SLC22A5.
- chloride [extracellular] + lysine [extracellular] + 2 Na+ [extracellular] -> chloride [cytosol] + lysine [cytosol] + 2 Na+ [cytosol]. HMR_9596, encoded by SLC6A14 or SLC6A9.
- chloride [extracellular] -> chloride [cytosol]. HMR_6058, encoded by SLC26A9.
- 2 chloride [extracellular] + Na+ [extracellular] + NH4+ [extracellular] -> 2 chloride [cytosol] + Na+ [cytosol] + NH4+ [cytosol]. HMR_6526, encoded by SLC12A2.
- chloride [extracellular] + NH4+ [extracellular] -> chloride [cytosol] + NH4+ [cytosol]. HMR_6527, encoded by SLC12A7 or SLC12A4 or SLC12A6.
- chloride [extracellular] + 2 sulfate [cytosol] -> chloride [cytosol] + 2 sulfate [extracellular]. HMR_6530, encoded by SLC26A6.
- oxalate [cytosol] + 2 sulfate [extracellular] -> oxalate [extracellular] + 2 sulfate [cytosol]. HMR_8736, encoded by SLC26A6.
- 2 HCO3- [cytosol] + oxalate [extracellular] -> 2 HCO3- [extracellular] + oxalate [cytosol]. HMR_7902, encoded by SLC26A1 or SLC26A2.
- 2 chloride [extracellular] + oxalate [cytosol] -> 2 chloride [cytosol] + oxalate [extracellular]. HMR_6531, encoded by SLC26A6.
- 2 H+ [extracellular] + sulfate [extracellular] -> 2 H+ [cytosol] + sulfate [cytosol]. HMR_9590, encoded by SLC26A1 or SLC26A2.
- 2 chloride [extracellular] + HCO3- [cytosol] -> 2 chloride [cytosol] + HCO3- [extracellular]. HMR_6532, encoded by SLC26A6.
- 2 chloride [extracellular] + hydroxide [cytosol] -> 2 chloride [cytosol] + hydroxide [extracellular]. HMR_6533, encoded by SLC26A6.
- 5-formyl-THF [cytosol] + hydroxide [extracellular] -> 5-formyl-THF [extracellular] + hydroxide [cytosol]. HMR_7682, encoded by SLC19A1.
- 5-formyl-THF [extracellular] + hydroxide [cytosol] -> 5-formyl-THF [cytosol] + hydroxide [extracellular]. (reversible), encoded by SLC19A1.
- 5-methyl-THF [cytosol] + hydroxide [extracellular] -> 5-methyl-THF [extracellular] + hydroxide [cytosol]. HMR_7683, encoded by SLC19A1.
- 5-methyl-THF [extracellular] + hydroxide [cytosol] -> 5-methyl-THF [cytosol] + hydroxide [extracellular]. (reversible), encoded by SLC19A1.
- folate [cytosol] + hydroxide [extracellular] -> folate [extracellular] + hydroxide [cytosol]. HMR_7684, encoded by SLC19A1.
- folate [extracellular] + hydroxide [cytosol] -> folate [cytosol] + hydroxide [extracellular]. (reversible), encoded by SLC19A1.
- hydroxide [extracellular] + THF [cytosol] -> hydroxide [cytosol] + THF [extracellular]. HMR_7685, encoded by SLC19A1.
- hydroxide [cytosol] + thiamin-P [extracellular] -> hydroxide [extracellular] + thiamin-P [cytosol]. HMR_7686, encoded by SLC19A1.
- 3 hydroxide [extracellular] + thiamin-PPP [cytosol] -> 3 hydroxide [cytosol] + thiamin-PPP [extracellular]. HMR_7687, encoded by SLC19A1.
- hydroxide [cytosol] + THF [extracellular] -> hydroxide [extracellular] + THF [cytosol]. (reversible), encoded by SLC19A1.
- hydroxide [extracellular] + thiamin-P [cytosol] -> hydroxide [cytosol] + thiamin-P [extracellular]. (reversible), encoded by SLC19A1.
- chloride [extracellular] + 2 HCO3- [cytosol] -> chloride [cytosol] + 2 HCO3- [extracellular]. HMR_6534, encoded by SLC26A2 or SLC26A9.
- 2 chloride [extracellular] + formate [cytosol] -> 2 chloride [cytosol] + formate [extracellular]. HMR_8670, encoded by SLC26A6.
- acetoacetate [cytosol] + formate [extracellular] -> acetoacetate [extracellular] + formate [cytosol]. HMR_6002, encoded by SLC16A6 or SLC16A3 or SLC16A1 or SLC16A4 or SLC16A5.
- acetoacetate [extracellular] + H+ [extracellular] -> acetoacetate [cytosol] + H+ [cytosol]. HMR_4976, encoded by SLC16A6 or SLC16A3 or SLC16A1 or SLC16A4 or SLC16A5.
- acetoacetate [cytosol] + pyruvate [extracellular] -> acetoacetate [extracellular] + pyruvate [cytosol]. HMR_6000, encoded by SLC16A6 or SLC16A3 or SLC16A1 or SLC16A4 or SLC16A5.
- acetate [cytosol] + acetoacetate [extracellular] -> acetate [extracellular] + acetoacetate [cytosol]. HMR_6001, encoded by SLC16A6 or SLC16A3 or SLC16A1 or SLC16A4 or SLC16A5.
- acetate [extracellular] + H+ [extracellular] -> acetate [cytosol] + H+ [cytosol]. HMR_4935, encoded by SLC16A6 or SLC16A3 or SLC16A1 or SLC16A4 or SLC16A5.
- acetate [cytosol] + pyruvate [extracellular] -> acetate [extracellular] + pyruvate [cytosol]. HMR_6015, encoded by SLC16A6 or SLC16A3 or SLC16A1 or SLC16A4 or SLC16A5.
- 2-hydroxybutyrate [cytosol] + acetate [extracellular] -> 2-hydroxybutyrate [extracellular] + acetate [cytosol]. HMR_6008, encoded by SLC16A6 or SLC16A3 or SLC16A1 or SLC16A4 or SLC16A5.
- (R)-3-hydroxybutanoate [cytosol] + 2-hydroxybutyrate [extracellular] -> (R)-3-hydroxybutanoate [extracellular] + 2-hydroxybutyrate [cytosol]. HMR_6054, encoded by SLC16A6 or SLC16A3 or SLC16A1 or SLC16A4 or SLC16A5.
- (R)-3-hydroxybutanoate [extracellular] + H+ [extracellular] -> (R)-3-hydroxybutanoate [cytosol] + H+ [cytosol]. HMR_5018, encoded by SLC16A6 or SLC16A3 or SLC16A1 or SLC16A4 or SLC16A5.
- (R)-3-hydroxybutanoate [cytosol] + pyruvate [extracellular] -> (R)-3-hydroxybutanoate [extracellular] + pyruvate [cytosol]. HMR_6021, encoded by SLC16A6 or SLC16A3 or SLC16A1 or SLC16A4 or SLC16A5.
- (R)-3-hydroxybutanoate [extracellular] + pyruvate [cytosol] -> (R)-3-hydroxybutanoate [cytosol] + pyruvate [extracellular]. (reversible), encoded by SLC16A6 or SLC16A3 or SLC16A1 or SLC16A4 or SLC16A5.
- (R)-3-hydroxybutanoate [cytosol] + AKG [extracellular] -> (R)-3-hydroxybutanoate [extracellular] + AKG [cytosol]. HMR_6029, encoded by SLC16A6 or SLC16A3 or SLC16A1 or SLC16A4 or SLC16A5.
- (R)-3-hydroxybutanoate [extracellular] + AKG [cytosol] -> (R)-3-hydroxybutanoate [cytosol] + AKG [extracellular]. (reversible), encoded by SLC16A6 or SLC16A3 or SLC16A1 or SLC16A4 or SLC16A5.
- (R)-3-hydroxybutanoate [cytosol] + acetate [extracellular] -> (R)-3-hydroxybutanoate [extracellular] + acetate [cytosol]. HMR_6036, encoded by SLC16A6 or SLC16A3 or SLC16A1 or SLC16A4 or SLC16A5.
- (R)-3-hydroxybutanoate [extracellular] + acetate [cytosol] -> (R)-3-hydroxybutanoate [cytosol] + acetate [extracellular]. (reversible), encoded by SLC16A6 or SLC16A3 or SLC16A1 or SLC16A4 or SLC16A5.
- (R)-3-hydroxybutanoate [cytosol] + formate [extracellular] -> (R)-3-hydroxybutanoate [extracellular] + formate [cytosol]. HMR_6041, encoded by SLC16A6 or SLC16A3 or SLC16A1 or SLC16A4 or SLC16A5.
- (R)-3-hydroxybutanoate [extracellular] + formate [cytosol] -> (R)-3-hydroxybutanoate [cytosol] + formate [extracellular]. (reversible), encoded by SLC16A6 or SLC16A3 or SLC16A1 or SLC16A4 or SLC16A5.
- (R)-3-hydroxybutanoate [cytosol] + propanoate [extracellular] -> (R)-3-hydroxybutanoate [extracellular] + propanoate [cytosol]. HMR_6045, encoded by SLC16A6 or SLC16A3 or SLC16A1 or SLC16A4 or SLC16A5.
- (R)-3-hydroxybutanoate [extracellular] + propanoate [cytosol] -> (R)-3-hydroxybutanoate [cytosol] + propanoate [extracellular]. (reversible), encoded by SLC16A6 or SLC16A3 or SLC16A1 or SLC16A4 or SLC16A5.
- (R)-3-hydroxybutanoate [cytosol] + acetoacetate [extracellular] -> (R)-3-hydroxybutanoate [extracellular] + acetoacetate [cytosol]. HMR_6047, encoded by SLC16A6 or SLC16A3 or SLC16A1 or SLC16A4 or SLC16A5.
- (R)-3-hydroxybutanoate [extracellular] + acetoacetate [cytosol] -> (R)-3-hydroxybutanoate [cytosol] + acetoacetate [extracellular]. (reversible), encoded by SLC16A6 or SLC16A3 or SLC16A1 or SLC16A4 or SLC16A5.
- (R)-3-hydroxybutanoate [cytosol] + L-lactate [extracellular] -> (R)-3-hydroxybutanoate [extracellular] + L-lactate [cytosol]. HMR_6050, encoded by SLC16A6 or SLC16A3 or SLC16A1 or SLC16A4 or SLC16A5.
- (R)-3-hydroxybutanoate [extracellular] + L-lactate [cytosol] -> (R)-3-hydroxybutanoate [cytosol] + L-lactate [extracellular]. (reversible), encoded by SLC16A6 or SLC16A3 or SLC16A1 or SLC16A4 or SLC16A5.
- (R)-3-hydroxybutanoate [cytosol] + butyrate [extracellular] -> (R)-3-hydroxybutanoate [extracellular] + butyrate [cytosol]. HMR_6052, encoded by SLC16A6 or SLC16A3 or SLC16A1 or SLC16A4 or SLC16A5.
- (R)-3-hydroxybutanoate [extracellular] + butyrate [cytosol] -> (R)-3-hydroxybutanoate [cytosol] + butyrate [extracellular]. (reversible), encoded by SLC16A6 or SLC16A3 or SLC16A1 or SLC16A4 or SLC16A5.
- (R)-3-hydroxybutanoate [cytosol] + retinoate [extracellular] -> (R)-3-hydroxybutanoate [extracellular] + retinoate [cytosol]. HMR_6053, encoded by SLC16A6 or SLC16A3 or SLC16A1 or SLC16A4 or SLC16A5.
- (R)-3-hydroxybutanoate [extracellular] + retinoate [cytosol] -> (R)-3-hydroxybutanoate [cytosol] + retinoate [extracellular]. (reversible), encoded by SLC16A6 or SLC16A3 or SLC16A1 or SLC16A4 or SLC16A5.
- acetoacetate [cytosol] + retinoate [extracellular] -> acetoacetate [extracellular] + retinoate [cytosol]. HMR_6005, encoded by SLC16A6 or SLC16A3 or SLC16A1 or SLC16A4 or SLC16A5.
- acetoacetate [extracellular] + L-lactate [cytosol] -> acetoacetate [cytosol] + L-lactate [extracellular]. HMR_6004, encoded by SLC16A6 or SLC16A3 or SLC16A1 or SLC16A4 or SLC16A5.
- acetoacetate [cytosol] + propanoate [extracellular] -> acetoacetate [extracellular] + propanoate [cytosol]. HMR_6003, encoded by SLC16A6 or SLC16A3 or SLC16A1 or SLC16A4 or SLC16A5.
- 2-hydroxybutyrate [cytosol] + acetoacetate [extracellular] -> 2-hydroxybutyrate [extracellular] + acetoacetate [cytosol]. HMR_6006, encoded by SLC16A6 or SLC16A3 or SLC16A1 or SLC16A4 or SLC16A5.
- 2-hydroxybutyrate [extracellular] + H+ [extracellular] -> 2-hydroxybutyrate [cytosol] + H+ [cytosol]. HMR_8075, encoded by SLC16A3 or SLC16A1.
- 2-hydroxybutyrate [cytosol] + pyruvate [extracellular] -> 2-hydroxybutyrate [extracellular] + pyruvate [cytosol]. HMR_6007, encoded by SLC16A6 or SLC16A3 or SLC16A1 or SLC16A4 or SLC16A5.
- 2-hydroxybutyrate [extracellular] + acetoacetate [cytosol] -> 2-hydroxybutyrate [cytosol] + acetoacetate [extracellular]. (reversible), encoded by SLC16A6 or SLC16A3 or SLC16A1 or SLC16A4 or SLC16A5.
- 2-hydroxybutyrate [cytosol] + formate [extracellular] -> 2-hydroxybutyrate [extracellular] + formate [cytosol]. HMR_6009, encoded by SLC16A6 or SLC16A3 or SLC16A1 or SLC16A4 or SLC16A5.
- 2-hydroxybutyrate [extracellular] + pyruvate [cytosol] -> 2-hydroxybutyrate [cytosol] + pyruvate [extracellular]. (reversible), encoded by SLC16A6 or SLC16A3 or SLC16A1 or SLC16A4 or SLC16A5.
- 2-hydroxybutyrate [cytosol] + propanoate [extracellular] -> 2-hydroxybutyrate [extracellular] + propanoate [cytosol]. HMR_6010, encoded by SLC16A6 or SLC16A3 or SLC16A1 or SLC16A4 or SLC16A5.
- 2-hydroxybutyrate [extracellular] + acetate [cytosol] -> 2-hydroxybutyrate [cytosol] + acetate [extracellular]. (reversible), encoded by SLC16A6 or SLC16A3 or SLC16A1 or SLC16A4 or SLC16A5.
- 2-hydroxybutyrate [cytosol] + L-lactate [extracellular] -> 2-hydroxybutyrate [extracellular] + L-lactate [cytosol]. HMR_6011, encoded by SLC16A6 or SLC16A3 or SLC16A1 or SLC16A4 or SLC16A5.
- 2-hydroxybutyrate [extracellular] + formate [cytosol] -> 2-hydroxybutyrate [cytosol] + formate [extracellular]. (reversible), encoded by SLC16A6 or SLC16A3 or SLC16A1 or SLC16A4 or SLC16A5.
- 2-hydroxybutyrate [cytosol] + butyrate [extracellular] -> 2-hydroxybutyrate [extracellular] + butyrate [cytosol]. HMR_6012, encoded by SLC16A6 or SLC16A3 or SLC16A1 or SLC16A4 or SLC16A5.
- 2-hydroxybutyrate [extracellular] + propanoate [cytosol] -> 2-hydroxybutyrate [cytosol] + propanoate [extracellular]. (reversible), encoded by SLC16A6 or SLC16A3 or SLC16A1 or SLC16A4 or SLC16A5.
- 2-hydroxybutyrate [cytosol] + retinoate [extracellular] -> 2-hydroxybutyrate [extracellular] + retinoate [cytosol]. HMR_6013, encoded by SLC16A6 or SLC16A3 or SLC16A1 or SLC16A4 or SLC16A5.
- 2-hydroxybutyrate [extracellular] + L-lactate [cytosol] -> 2-hydroxybutyrate [cytosol] + L-lactate [extracellular]. (reversible), encoded by SLC16A6 or SLC16A3 or SLC16A1 or SLC16A4 or SLC16A5.
- 2-hydroxybutyrate [cytosol] + AKG [extracellular] -> 2-hydroxybutyrate [extracellular] + AKG [cytosol]. HMR_6030, encoded by SLC16A6 or SLC16A3 or SLC16A1 or SLC16A4 or SLC16A5.